Ruminococcus gnavus ATCC 29149 (cgj-tang/MAMBO_MCMC_run): O-glycan degradation
Organism: Mediterraneibacter gnavus ATCC 29149
15 reactions.
The model file names no subsystems; reactions are grouped by the subsystem or pathway that their identifiers have in BiGG, VMH, KEGG or MetaCyc, so a group may be only a fragment of its pathway.

1. Beta-galactosidase, mucin-type O-glycans, extracellular (GALASE_OGLYCAN1e), EC 3.2.1.23
   F1alpha + H2O => Core 6 + D-Galactose  (extracellular)

2. N-acetylglucosaminidase, mucin-type O-glycans, extracellular (GLCNACASE_OGLYCAN1e), EC 3.2.1.49
   Core 6 + H2O => Tn antigen + N-acetyl-D-glucosamine  (extracellular)

3. N-acetylgalactosaminidase, mucin-type O-glycans, extracellular (GALNACASE_OGLYCAN1e), EC 3.2.1.49
   Tn antigen + H2O => protein-linked serine or threonine residue (O-glycosylation site) + N-acetyl-D-galactosamine  (extracellular)

4. Beta-galactosidase, mucin-type O-glycans, extracellular (GALASE_OGLYCAN3e), EC 3.2.1.23
   Core 8 + H2O => Tn antigen + D-Galactose  (extracellular)

5. N-acetylgalactosaminidase, mucin-type O-glycans, extracellular (GALNACASE_OGLYCAN2e), EC 3.2.1.49
   Core 5 + H2O => Tn antigen + N-acetyl-D-galactosamine  (extracellular)

6. N-acetylgalactosaminidase, mucin-type O-glycans, extracellular (GALNACASE_OGLYCAN3e), EC 3.2.1.49
   Core 7 + H2O => Tn antigen + N-acetyl-D-galactosamine  (extracellular)

7. N-acetylglucosaminidase, mucin-type O-glycans, extracellular (GLCNACASE_OGLYCAN2e), EC 3.2.1.49
   GlcNAc-alpha-1,4-Core 2 + H2O => N-acetyl-D-glucosamine + Core 2  (extracellular)

8. N-acetylglucosaminidase, mucin-type O-glycans, extracellular (GLCNACASE_OGLYCAN3e), EC 3.2.1.49
   Core 2 + H2O => T antigen (core 1) + N-acetyl-D-glucosamine  (extracellular)

9. Beta-galactosidase, mucin-type O-glycans, extracellular (GALASE_OGLYCAN2e), EC 3.2.1.23
   T antigen (core 1) + H2O => Tn antigen + D-Galactose  (extracellular)

10. N-acetylglucosaminidase, mucin-type O-glycans, extracellular (GLCNACASE_OGLYCAN4e), EC 3.2.1.49
   GlcNAc-alpha-1,4-Core 1 + H2O => T antigen (core 1) + N-acetyl-D-glucosamine  (extracellular)

11. N-acetylglucosaminidase, mucin-type O-glycans, extracellular (GLCNACASE_OGLYCAN5e), EC 3.2.1.49
   Core 4 + H2O => N-acetyl-D-glucosamine + Core 3  (extracellular)

12. N-acetylglucosaminidase, mucin-type O-glycans, extracellular (GLCNACASE_OGLYCAN6e), EC 3.2.1.49
   Core 3 + H2O => Tn antigen + N-acetyl-D-glucosamine  (extracellular)

13. Sialidase, mucin-type O-glycans, extracellular (SIAASE_OGLYCAN1e), EC 3.2.1.18
   H2O + sialyl-Tn antigen => Tn antigen + N-acetylneuraminate  (extracellular)

14. Sialidase, mucin-type O-glycans, extracellular (SIAASE_OGLYCAN2e), EC 3.2.1.18
   disialyl-T antigen + H2O => N-acetylneuraminate + sialyl-T antigen  (extracellular)

15. Sialidase, mucin-type O-glycans, extracellular (SIAASE_OGLYCAN3e), EC 3.2.1.18
   H2O + sialyl-T antigen => T antigen (core 1) + N-acetylneuraminate  (extracellular)